Model Exported from COBRA Toolbox (hongzhonglu/yeast_GEM_multi_omics_analysis): Glycerolipid metabolism
Organism: Saccharomyces cerevisiae S288C
152 reactions and 27 genes.

- D-glyceraldehyde + H+ + NADPH => glycerol + NADP(+) in the cytoplasm. alcohol dehydrogenase (glycerol, NADP), encoded by YPR1 or GRE3.
- glycerol + NADP(+) => glycerone + H+ + NADPH in the cytoplasm. glycerol dehydrogenase (NADP-dependent), encoded by GCY1.
- ATP + glycerone => ADP + dihydroxyacetone phosphate + H+ in the cytoplasm. dihydroxyacetone kinase, encoded by DAK2 or DAK1.
- glycerol 3-phosphate + H2O => glycerol + phosphate in the cytoplasm. glycerol-3-phosphatase, encoded by GPP2 or GPP1.
- 2 H+ + palmitoyl-CoA + glycerol 3-phosphate => CoA + 1-acyl-sn-glycerol 3-phosphate (16:0) in the cytoplasm. glycerol-3-phosphate acyltransferase (16:0), ER membrane, encoded by SCT1 or GPT2. model.S(1281,1000) curated (PR #222)
- palmitoleoyl-CoA(4-) + 1-acyl-sn-glycerol 3-phosphate (16:0) => CoA + phosphatidate (1-16:0, 2-16:1) in the cytoplasm. 1-acyl-sn-glycerol-3-phosphate acyltransferase (1-16:0, 2-16:1), ER membrane, encoded by ALE1.
- oleoyl-CoA + 1-acyl-sn-glycerol 3-phosphate (16:0) => CoA + phosphatidate (1-16:0, 2-18:1) in the cytoplasm. 1-acyl-sn-glycerol-3-phosphate acyltransferase (1-16:0, 2-18:1), ER membrane, encoded by SLC1 or ALE1.
- 2 H+ + palmitoleoyl-CoA(4-) + glycerol 3-phosphate => CoA + 1-acyl-sn-glycerol 3-phosphate (16:1) in the cytoplasm. glycerol-3-phosphate acyltransferase (16:1), ER membrane, encoded by SCT1 or GPT2. model.S(1281,1001) curated (PR #222)
- palmitoleoyl-CoA(4-) + 1-acyl-sn-glycerol 3-phosphate (16:1) => CoA + phosphatidate (1-16:1, 2-16:1) in the cytoplasm. 1-acyl-sn-glycerol-3-phosphate acyltransferase (1-16:1, 2-16:1), ER membrane, encoded by ALE1.
- H2O + phosphatidate (1-16:1, 2-16:1) => 2 H+ + phosphate + diglyceride (1-16:1, 2-16:1) in the cytoplasm. PA phosphatase (1-16:1, 2-16:1), ER membrane, encoded by PAH1. model.S(1281,1038) curated (PR #222)
- palmitoyl-CoA + diglyceride (1-16:1, 2-16:1) => CoA + triglyceride (1-16:1, 2-16:1, 3-16:0) in the cytoplasm. diacylglycerol acyltransferase (1-16:1, 2-16:1, 3-16:0), ER membrane, encoded by ARE1 or ARE2 or DGA1.
- palmitoleoyl-CoA(4-) + diglyceride (1-16:1, 2-16:1) => CoA + triglyceride (1-16:1, 2-16:1, 3-16:1) in the cytoplasm. diacylglycerol acyltransferase (1-16:1, 2-16:1, 3-16:1), ER membrane, encoded by ARE1 or ARE2 or DGA1.
- stearoyl-CoA + diglyceride (1-16:1, 2-16:1) => CoA + triglyceride (1-16:1, 2-16:1, 3-18:0) in the cytoplasm. diacylglycerol acyltransferase (1-16:1, 2-16:1, 3-18:0), ER membrane, encoded by ARE1 or ARE2 or DGA1.
- oleoyl-CoA + diglyceride (1-16:1, 2-16:1) => CoA + triglyceride (1-16:1, 2-16:1, 3-18:1) in the cytoplasm. diacylglycerol acyltransferase (1-16:1, 2-16:1, 3-18:1), ER membrane, encoded by ARE1 or ARE2 or DGA1.
- oleoyl-CoA + 1-acyl-sn-glycerol 3-phosphate (16:1) => CoA + phosphatidate (1-16:1, 2-18:1) in the cytoplasm. 1-acyl-sn-glycerol-3-phosphate acyltransferase (1-16:1, 2-18:1), ER membrane, encoded by SLC1 or ALE1.
- 2 H+ + stearoyl-CoA + glycerol 3-phosphate => CoA + 1-acyl-sn-glycerol 3-phosphate (18:0) in the cytoplasm. glycerol-3-phosphate acyltransferase (18:0), ER membrane, encoded by GPT2. model.S(1281,1002) curated (PR #222)
- palmitoleoyl-CoA(4-) + 1-acyl-sn-glycerol 3-phosphate (18:0) => CoA + phosphatidate (1-18:0, 2-16:1) in the cytoplasm. 1-acyl-sn-glycerol-3-phosphate acyltransferase (1-18:0, 2-16:1), ER membrane, encoded by ALE1.
- oleoyl-CoA + 1-acyl-sn-glycerol 3-phosphate (18:0) => CoA + phosphatidate (1-18:0, 2-18:1) in the cytoplasm. 1-acyl-sn-glycerol-3-phosphate acyltransferase (1-18:0, 2-18:1), ER membrane, encoded by SLC1 or ALE1.
- 2 H+ + oleoyl-CoA + glycerol 3-phosphate => CoA + 1-acyl-sn-glycerol 3-phosphate (18:1) in the cytoplasm. glycerol-3-phosphate acyltransferase (18:1), ER membrane, encoded by GPT2. model.S(1281,1003) curated (PR #222)
- palmitoleoyl-CoA(4-) + 1-acyl-sn-glycerol 3-phosphate (18:1) => CoA + phosphatidate (1-18:1, 2-16:1) in the cytoplasm. 1-acyl-sn-glycerol-3-phosphate acyltransferase (1-18:1, 2-16:1), ER membrane, encoded by ALE1.
- oleoyl-CoA + 1-acyl-sn-glycerol 3-phosphate (18:1) => CoA + phosphatidate (1-18:1, 2-18:1) in the cytoplasm. 1-acyl-sn-glycerol-3-phosphate acyltransferase (1-18:1, 2-18:1), ER membrane, encoded by SLC1 or ALE1.
- H2O + phosphatidate (1-18:1, 2-18:1) => 2 H+ + phosphate + diglyceride (1-18:1, 2-18:1) in the cytoplasm. PA phosphatase (1-18:1, 2-18:1), ER membrane, encoded by PAH1. model.S(1281,1043) curated (PR #222)
- palmitoyl-CoA + diglyceride (1-18:1, 2-18:1) => CoA + triglyceride (1-18:1, 2-18:1, 3-16:0) in the cytoplasm. diacylglycerol acyltransferase (1-18:1, 2-18:1, 3-16:0), ER membrane, encoded by ARE1 or ARE2 or DGA1.
- palmitoleoyl-CoA(4-) + diglyceride (1-18:1, 2-18:1) => CoA + triglyceride (1-18:1, 2-18:1, 3-16:1) in the cytoplasm. diacylglycerol acyltransferase (1-18:1, 2-18:1, 3-16:1), ER membrane, encoded by ARE1 or ARE2 or DGA1.
- stearoyl-CoA + diglyceride (1-18:1, 2-18:1) => CoA + triglyceride (1-18:1, 2-18:1, 3-18:0) in the cytoplasm. diacylglycerol acyltransferase (1-18:1, 2-18:1, 3-18:0), ER membrane, encoded by ARE1 or ARE2 or DGA1.
- oleoyl-CoA + diglyceride (1-18:1, 2-18:1) => CoA + triglyceride (1-18:1, 2-18:1, 3-18:1) in the cytoplasm. diacylglycerol acyltransferase (1-18:1, 2-18:1, 3-18:1), ER membrane, encoded by ARE1 or ARE2 or DGA1.
- 2 H+ + palmitoyl-CoA + dihydroxyacetone phosphate => CoA + acylglycerone phosphate (16:0) in the cytoplasm. dihydroxyacetone phosphate acyltransferase (16:0), ER membrane, encoded by SCT1 or GPT2. model.S(1281,1004) curated (PR #222)
- 2 H+ + palmitoleoyl-CoA(4-) + dihydroxyacetone phosphate => CoA + acylglycerone phosphate (16:1) in the cytoplasm. dihydroxyacetone phosphate acyltransferase (16:1), ER membrane, encoded by SCT1 or GPT2. model.S(1281,1005) curated (PR #222)
- oleoyl-CoA + 1-acyl-sn-glycerol 3-phosphate (16:0) => CoA + phosphatidate (1-16:0, 2-18:1) in the cytoplasm. 1-acyl-sn-glycerol-3-phosphate acyltransferase (1-16:0, 2-18:1), lipid particle, encoded by SLC1 or TGL4 or TGL5.
- oleoyl-CoA + 1-acyl-sn-glycerol 3-phosphate (16:1) => CoA + phosphatidate (1-16:1, 2-18:1) in the cytoplasm. 1-acyl-sn-glycerol-3-phosphate acyltransferase (1-16:1, 2-18:1), lipid particle, encoded by SLC1 or TGL4 or TGL5.
- oleoyl-CoA + 1-acyl-sn-glycerol 3-phosphate (18:0) => CoA + phosphatidate (1-18:0, 2-18:1) in the cytoplasm. 1-acyl-sn-glycerol-3-phosphate acyltransferase (1-18:0, 2-18:1), lipid particle, encoded by SLC1 or TGL4 or TGL5.
- oleoyl-CoA + 1-acyl-sn-glycerol 3-phosphate (18:1) => CoA + phosphatidate (1-18:1, 2-18:1) in the cytoplasm. 1-acyl-sn-glycerol-3-phosphate acyltransferase (1-18:1, 2-18:1), lipid particle, encoded by SLC1 or TGL4 or TGL5.
- H2O + phosphatidate (1-18:1, 2-16:1) => phosphate + diglyceride (1-18:1, 2-16:1) + 2 H+ in the cytoplasm. PA phosphatase (1-18:1, 2-16:1), Golgi membrane, encoded by LPP1. model.S(1640,1058) curated (PR #222)
- palmitoyl-CoA + diglyceride (1-16:0, 2-16:1) => CoA + triglyceride (1-16:0, 2-16:1, 3-16:0) in the cytoplasm. diacylglycerol acyltransferase (1-16:0, 2-16:1, 3-16:0), ER membrane, encoded by ARE1 or ARE2 or DGA1.
- palmitoyl-CoA + diglyceride (1-16:0, 2-18:1) => CoA + triglyceride (1-16:0, 2-18:1, 3-16:0) in the cytoplasm. diacylglycerol acyltransferase (1-16:0, 2-18:1, 3-16:0), ER membrane, encoded by ARE1 or ARE2 or DGA1.
- palmitoyl-CoA + diglyceride (1-16:1, 2-18:1) => CoA + triglyceride (1-16:1, 2-18:1, 3-16:0) in the cytoplasm. diacylglycerol acyltransferase (1-16:1, 2-18:1, 3-16:0), ER membrane, encoded by ARE1 or ARE2 or DGA1.
- palmitoyl-CoA + diglyceride (1-18:0, 2-16:1) => CoA + triglyceride (1-18:0, 2-16:1, 3-16:0) in the cytoplasm. diacylglycerol acyltransferase (1-18:0, 2-16:1, 3-16:0), ER membrane, encoded by ARE1 or ARE2 or DGA1.
- palmitoyl-CoA + diglyceride (1-18:0, 2-18:1) => CoA + triglyceride (1-18:0, 2-18:1, 3-16:0) in the cytoplasm. diacylglycerol acyltransferase (1-18:0, 2-18:1, 3-16:0), ER membrane, encoded by ARE1 or ARE2 or DGA1.
- palmitoyl-CoA + diglyceride (1-18:1, 2-16:1) => CoA + triglyceride (1-18:1, 2-16:1, 3-16:0) in the cytoplasm. diacylglycerol acyltransferase (1-18:1, 2-16:1, 3-16:0), ER membrane, encoded by ARE1 or ARE2 or DGA1.
- palmitoleoyl-CoA(4-) + diglyceride (1-16:0, 2-16:1) => CoA + triglyceride (1-16:0, 2-16:1, 3-16:1) in the cytoplasm. diacylglycerol acyltransferase (1-16:0, 2-16:1, 3-16:1), ER membrane, encoded by ARE1 or ARE2 or DGA1.
- palmitoleoyl-CoA(4-) + diglyceride (1-16:0, 2-18:1) => CoA + triglyceride (1-16:0, 2-18:1, 3-16:1) in the cytoplasm. diacylglycerol acyltransferase (1-16:0, 2-18:1, 3-16:1), ER membrane, encoded by ARE1 or ARE2 or DGA1.
- palmitoleoyl-CoA(4-) + diglyceride (1-16:1, 2-18:1) => CoA + triglyceride (1-16:1, 2-18:1, 3-16:1) in the cytoplasm. diacylglycerol acyltransferase (1-16:1, 2-18:1, 3-16:1), ER membrane, encoded by ARE1 or ARE2 or DGA1.
- palmitoleoyl-CoA(4-) + diglyceride (1-18:0, 2-16:1) => CoA + triglyceride (1-18:0, 2-16:1, 3-16:1) in the cytoplasm. diacylglycerol acyltransferase (1-18:0, 2-16:1, 3-16:1), ER membrane, encoded by ARE1 or ARE2 or DGA1.
- palmitoleoyl-CoA(4-) + diglyceride (1-18:0, 2-18:1) => CoA + triglyceride (1-18:0, 2-18:1, 3-16:1) in the cytoplasm. diacylglycerol acyltransferase (1-18:0, 2-18:1, 3-16:1), ER membrane, encoded by ARE1 or ARE2 or DGA1.
- palmitoleoyl-CoA(4-) + diglyceride (1-18:1, 2-16:1) => CoA + triglyceride (1-18:1, 2-16:1, 3-16:1) in the cytoplasm. diacylglycerol acyltransferase (1-18:1, 2-16:1, 3-16:1), ER membrane, encoded by ARE1 or ARE2 or DGA1.
- stearoyl-CoA + diglyceride (1-16:0, 2-16:1) => CoA + triglyceride (1-16:0, 2-16:1, 3-18:0) in the cytoplasm. diacylglycerol acyltransferase (1-16:0, 2-16:1, 3-18:0), ER membrane, encoded by ARE1 or ARE2 or DGA1.
- stearoyl-CoA + diglyceride (1-16:0, 2-18:1) => CoA + triglyceride (1-16:0, 2-18:1, 3-18:0) in the cytoplasm. diacylglycerol acyltransferase (1-16:0, 2-18:1, 3-18:0), ER membrane, encoded by ARE1 or ARE2 or DGA1.
- stearoyl-CoA + diglyceride (1-16:1, 2-18:1) => CoA + triglyceride (1-16:1, 2-18:1, 3-18:0) in the cytoplasm. diacylglycerol acyltransferase (1-16:1, 2-18:1, 3-18:0), ER membrane, encoded by ARE1 or ARE2 or DGA1.
- stearoyl-CoA + diglyceride (1-18:0, 2-16:1) => CoA + triglyceride (1-18:0, 2-16:1, 3-18:0) in the cytoplasm. diacylglycerol acyltransferase (1-18:0, 2-16:1, 3-18:0), ER membrane, encoded by ARE1 or ARE2 or DGA1.
- stearoyl-CoA + diglyceride (1-18:0, 2-18:1) => CoA + triglyceride (1-18:0, 2-18:1, 3-18:0) in the cytoplasm. diacylglycerol acyltransferase (1-18:0, 2-18:1, 3-18:0), ER membrane, encoded by ARE1 or ARE2 or DGA1.
- stearoyl-CoA + diglyceride (1-18:1, 2-16:1) => CoA + triglyceride (1-18:1, 2-16:1, 3-18:0) in the cytoplasm. diacylglycerol acyltransferase (1-18:1, 2-16:1, 3-18:0), ER membrane, encoded by ARE1 or ARE2 or DGA1.
- oleoyl-CoA + diglyceride (1-16:0, 2-16:1) => CoA + triglyceride (1-16:0, 2-16:1, 3-18:1) in the cytoplasm. diacylglycerol acyltransferase (1-16:0, 2-16:1, 3-18:1), ER membrane, encoded by ARE1 or ARE2 or DGA1.
- diglyceride (1-16:0, 2-16:1) + phosphatidylethanolamine (1-18:1, 2-18:1) <=> triglyceride (1-16:0, 2-16:1, 3-18:1) + 1-acylglycerophosphoethanolamine (18:1) in the cytoplasm. PE (1-18:1, 2-18:1) diacylglycerol (1-16:0, 2-16:1) acyltransferase, ER membrane, encoded by LRO1.
- oleoyl-CoA + diglyceride (1-16:0, 2-18:1) => CoA + triglyceride (1-16:0, 2-18:1, 3-18:1) in the cytoplasm. diacylglycerol acyltransferase (1-16:0, 2-18:1, 3-18:1), ER membrane, encoded by ARE1 or ARE2 or DGA1.
- oleoyl-CoA + diglyceride (1-16:1, 2-18:1) => CoA + triglyceride (1-16:1, 2-18:1, 3-18:1) in the cytoplasm. diacylglycerol acyltransferase (1-16:1, 2-18:1, 3-18:1), ER membrane, encoded by ARE1 or ARE2 or DGA1.
- oleoyl-CoA + diglyceride (1-18:0, 2-16:1) => CoA + triglyceride (1-18:0, 2-16:1, 3-18:1) in the cytoplasm. diacylglycerol acyltransferase (1-18:0, 2-16:1, 3-18:1), ER membrane, encoded by ARE1 or ARE2 or DGA1.
- oleoyl-CoA + diglyceride (1-18:0, 2-18:1) => CoA + triglyceride (1-18:0, 2-18:1, 3-18:1) in the cytoplasm. diacylglycerol acyltransferase (1-18:0, 2-18:1, 3-18:1), ER membrane, encoded by ARE1 or ARE2 or DGA1.
- oleoyl-CoA + diglyceride (1-18:1, 2-16:1) => CoA + triglyceride (1-18:1, 2-16:1, 3-18:1) in the cytoplasm. diacylglycerol acyltransferase (1-18:1, 2-16:1, 3-18:1), ER membrane, encoded by ARE1 or ARE2 or DGA1.
- diglyceride (1-18:1, 2-16:1) + phosphatidylethanolamine (1-16:1, 2-18:1) <=> triglyceride (1-18:1, 2-16:1, 3-18:1) + 1-acylglycerophosphoethanolamine (16:1) in the cytoplasm. PE (1-16:1, 2-18:1) diacylglycerol (1-18:1, 2-16:1) acyltransferase, ER membrane, encoded by LRO1.
- H2O + 1-acyl-sn-glycerol 3-phosphate (16:0) => phosphate + 2 H+ + 1-monoglyceride (16:0) in the cytoplasm. lysoPA phosphatase (16:0), vacuolar membrane, encoded by DPP1. model.S(1658,1918) curated (PR #222)
- H2O + 1-acyl-sn-glycerol 3-phosphate (16:1) => phosphate + 2 H+ + 1-monoglyceride (16:1) in the cytoplasm. lysoPA phosphatase (16:1), vacuolar membrane, encoded by DPP1. model.S(1658,1919) curated (PR #222)
- H2O + 1-acyl-sn-glycerol 3-phosphate (18:0) => phosphate + 2 H+ + 1-monoglyceride (18:0) in the cytoplasm. lysoPA phosphatase (18:0), vacuolar membrane, encoded by DPP1. model.S(1658,1920) curated (PR #222)
- H2O + 1-acyl-sn-glycerol 3-phosphate (18:1) => phosphate + 2 H+ + 1-monoglyceride (18:1) in the cytoplasm. lysoPA phosphatase (18:1), vacuolar membrane, encoded by DPP1. model.S(1658,1921) curated (PR #222)
- triglyceride (1-16:0, 2-16:1, 3-16:0) + H2O => H+ + palmitate + diglyceride (1-16:0, 2-16:1) in the cytoplasm. TAG lipase (1-16:0, 2-16:1, 3-16:0), lipid particle, encoded by LDH1 or TGL4 or TGL3 or TGL5 or ATG15.
- triglyceride (1-16:0, 2-16:1, 3-16:1) + H2O => H+ + palmitoleate + diglyceride (1-16:0, 2-16:1) in the cytoplasm. TAG lipase (1-16:0, 2-16:1, 3-16:1), lipid particle, encoded by LDH1 or TGL4 or TGL3 or TGL5.
- triglyceride (1-16:0, 2-16:1, 3-18:0) + H2O => H+ + stearate + diglyceride (1-16:0, 2-16:1) in the cytoplasm. TAG lipase (1-16:0, 2-16:1, 3-18:0), lipid particle, encoded by LDH1 or TGL4 or TGL3 or TGL5.
- triglyceride (1-16:0, 2-16:1, 3-18:1) + H2O => H+ + oleate + diglyceride (1-16:0, 2-16:1) in the cytoplasm. TAG lipase (1-16:0, 2-16:1, 3-18:1), lipid particle, encoded by LDH1 or TGL4 or TGL3 or TGL5.
- triglyceride (1-16:1, 2-16:1, 3-16:0) + H2O => H+ + palmitate + diglyceride (1-16:1, 2-16:1) in the cytoplasm. TAG lipase (1-16:1, 2-16:1, 3-16:0), lipid particle, encoded by LDH1 or TGL4 or TGL3 or TGL5.
- diglyceride (1-16:1, 2-16:1) + H2O => H+ + palmitoleate + 1-monoglyceride (16:1) in the cytoplasm. DAG lipase (1-16:1, 2-16:1), lipid particle, encoded by ATG15 or TGL3.
- H2O + 1-monoglyceride (16:1) => H+ + palmitoleate + glycerol in the cytoplasm. MAG lipase (1-16:1), lipid particle, encoded by YJU3.
- triglyceride (1-16:1, 2-16:1, 3-16:1) + H2O => H+ + palmitoleate + diglyceride (1-16:1, 2-16:1) in the cytoplasm. TAG lipase (1-16:1, 2-16:1, 3-16:1), lipid particle, encoded by LDH1 or TGL4 or TGL3 or TGL5.
- triglyceride (1-16:1, 2-16:1, 3-18:0) + H2O => H+ + stearate + diglyceride (1-16:1, 2-16:1) in the cytoplasm. TAG lipase (1-16:1, 2-16:1, 3-18:0), lipid particle, encoded by LDH1 or TGL4 or TGL3 or TGL5.
- triglyceride (1-16:1, 2-16:1, 3-18:1) + H2O => H+ + oleate + diglyceride (1-16:1, 2-16:1) in the cytoplasm. TAG lipase (1-16:1, 2-16:1, 3-18:1), lipid particle, encoded by LDH1 or TGL4 or TGL3 or TGL5.
- triglyceride (1-18:0, 2-16:1, 3-16:0) + H2O => H+ + palmitate + diglyceride (1-18:0, 2-16:1) in the cytoplasm. TAG lipase (1-18:0, 2-16:1, 3-16:0), lipid particle, encoded by LDH1 or TGL4 or TGL3 or TGL5.
- triglyceride (1-18:0, 2-16:1, 3-16:1) + H2O => H+ + palmitoleate + diglyceride (1-18:0, 2-16:1) in the cytoplasm. TAG lipase (1-18:0, 2-16:1, 3-16:1), lipid particle, encoded by LDH1 or TGL4 or TGL3 or TGL5.
- triglyceride (1-18:0, 2-16:1, 3-18:0) + H2O => H+ + stearate + diglyceride (1-18:0, 2-16:1) in the cytoplasm. TAG lipase (1-18:0, 2-16:1, 3-18:0), lipid particle, encoded by LDH1 or TGL4 or TGL3 or TGL5.
- triglyceride (1-18:0, 2-16:1, 3-18:1) + H2O => H+ + oleate + diglyceride (1-18:0, 2-16:1) in the cytoplasm. TAG lipase (1-18:0, 2-16:1, 3-18:1), lipid particle, encoded by LDH1 or TGL4 or TGL3 or TGL5.
- triglyceride (1-18:1, 2-16:1, 3-16:0) + H2O => H+ + palmitate + diglyceride (1-18:1, 2-16:1) in the cytoplasm. TAG lipase (1-18:1, 2-16:1, 3-16:0), lipid particle, encoded by LDH1 or TGL4 or TGL3 or TGL5.
- triglyceride (1-18:1, 2-16:1, 3-16:1) + H2O => H+ + palmitoleate + diglyceride (1-18:1, 2-16:1) in the cytoplasm. TAG lipase (1-18:1, 2-16:1, 3-16:1), lipid particle, encoded by LDH1 or TGL4 or TGL3 or TGL5.
- triglyceride (1-18:1, 2-16:1, 3-18:0) + H2O => H+ + stearate + diglyceride (1-18:1, 2-16:1) in the cytoplasm. TAG lipase (1-18:1, 2-16:1, 3-18:0), lipid particle, encoded by LDH1 or TGL4 or TGL3 or TGL5.
- triglyceride (1-18:1, 2-16:1, 3-18:1) + H2O => H+ + oleate + diglyceride (1-18:1, 2-16:1) in the cytoplasm. TAG lipase (1-18:1, 2-16:1, 3-18:1), lipid particle, encoded by LDH1 or TGL4 or TGL3 or TGL5.
- triglyceride (1-16:0, 2-18:1, 3-16:0) + H2O => H+ + palmitate + diglyceride (1-16:0, 2-18:1) in the cytoplasm. TAG lipase (1-16:0, 2-18:1, 3-16:0), lipid particle, encoded by LDH1 or TGL4 or TGL3 or TGL5.
- triglyceride (1-16:0, 2-18:1, 3-16:1) + H2O => H+ + palmitoleate + diglyceride (1-16:0, 2-18:1) in the cytoplasm. TAG lipase (1-16:0, 2-18:1, 3-16:1), lipid particle, encoded by LDH1 or TGL4 or TGL3 or TGL5.
- triglyceride (1-16:0, 2-18:1, 3-18:0) + H2O => H+ + stearate + diglyceride (1-16:0, 2-18:1) in the cytoplasm. TAG lipase (1-16:0, 2-18:1, 3-18:0), lipid particle, encoded by LDH1 or TGL4 or TGL3 or TGL5.
- triglyceride (1-16:0, 2-18:1, 3-18:1) + H2O => H+ + oleate + diglyceride (1-16:0, 2-18:1) in the cytoplasm. TAG lipase (1-16:0, 2-18:1, 3-18:1), lipid particle, encoded by LDH1 or TGL4 or TGL3 or TGL5.
- triglyceride (1-16:1, 2-18:1, 3-16:0) + H2O => H+ + palmitate + diglyceride (1-16:1, 2-18:1) in the cytoplasm. TAG lipase (1-16:1, 2-18:1, 3-16:0), lipid particle, encoded by LDH1 or TGL4 or TGL3 or TGL5.
- triglyceride (1-16:1, 2-18:1, 3-16:1) + H2O => H+ + palmitoleate + diglyceride (1-16:1, 2-18:1) in the cytoplasm. TAG lipase (1-16:1, 2-18:1, 3-16:1), lipid particle, encoded by LDH1 or TGL4 or TGL3 or TGL5.
- triglyceride (1-16:1, 2-18:1, 3-18:0) + H2O => H+ + stearate + diglyceride (1-16:1, 2-18:1) in the cytoplasm. TAG lipase (1-16:1, 2-18:1, 3-18:0), lipid particle, encoded by LDH1 or TGL4 or TGL3 or TGL5.
- triglyceride (1-16:1, 2-18:1, 3-18:1) + H2O => H+ + oleate + diglyceride (1-16:1, 2-18:1) in the cytoplasm. TAG lipase (1-16:1, 2-18:1, 3-18:1), lipid particle, encoded by LDH1 or TGL4 or TGL3 or TGL5.
- triglyceride (1-18:0, 2-18:1, 3-16:0) + H2O => H+ + palmitate + diglyceride (1-18:0, 2-18:1) in the cytoplasm. TAG lipase (1-18:0, 2-18:1, 3-16:0), lipid particle, encoded by LDH1 or TGL4 or TGL3 or TGL5.
- triglyceride (1-18:0, 2-18:1, 3-16:1) + H2O => H+ + palmitoleate + diglyceride (1-18:0, 2-18:1) in the cytoplasm. TAG lipase (1-18:0, 2-18:1, 3-16:1), lipid particle, encoded by LDH1 or TGL4 or TGL3 or TGL5.
- triglyceride (1-18:0, 2-18:1, 3-18:0) + H2O => H+ + stearate + diglyceride (1-18:0, 2-18:1) in the cytoplasm. TAG lipase (1-18:0, 2-18:1, 3-18:0), lipid particle, encoded by LDH1 or TGL4 or TGL3 or TGL5.
- triglyceride (1-18:0, 2-18:1, 3-18:1) + H2O => H+ + oleate + diglyceride (1-18:0, 2-18:1) in the cytoplasm. TAG lipase (1-18:0, 2-18:1, 3-18:1), lipid particle, encoded by LDH1 or TGL4 or TGL3 or TGL5.
- triglyceride (1-18:1, 2-18:1, 3-16:0) + H2O => H+ + palmitate + diglyceride (1-18:1, 2-18:1) in the cytoplasm. TAG lipase (1-18:1, 2-18:1, 3-16:0), lipid particle, encoded by LDH1 or TGL4 or TGL3 or TGL5.
- triglyceride (1-18:1, 2-18:1, 3-16:1) + H2O => H+ + palmitoleate + diglyceride (1-18:1, 2-18:1) in the cytoplasm. TAG lipase (1-18:1, 2-18:1, 3-16:1), lipid particle, encoded by LDH1 or TGL4 or TGL3 or TGL5.
- triglyceride (1-18:1, 2-18:1, 3-18:0) + H2O => H+ + stearate + diglyceride (1-18:1, 2-18:1) in the cytoplasm. TAG lipase (1-18:1, 2-18:1, 3-18:0), lipid particle, encoded by LDH1 or TGL4 or TGL3 or TGL5.
- triglyceride (1-18:1, 2-18:1, 3-18:1) + H2O => H+ + oleate + diglyceride (1-18:1, 2-18:1) in the cytoplasm. TAG lipase (1-18:1, 2-18:1, 3-18:1), lipid particle, encoded by LDH1 or TGL4 or TGL3 or TGL5.
- H2O + 1-monoglyceride (16:0) => H+ + palmitate + glycerol in the cytoplasm. MAG lipase (1-16:0), lipid particle, encoded by YJU3.
- H2O + 1-monoglyceride (18:0) => H+ + stearate + glycerol in the cytoplasm. MAG lipase (1-18:0), lipid particle, encoded by YJU3.
- H2O + 1-monoglyceride (18:1) => H+ + oleate + glycerol in the cytoplasm. MAG lipase (1-18:1), lipid particle, encoded by YJU3.
- H2O + phosphatidylcholine (1-16:0, 2-16:1) => H+ + palmitoleate + 1-acylglycerophosphocholine (16:0) in the cytoplasm. PC phospholipase A2 (1-16:0, 2-16:1), lipid particle, encoded by TGL4.
- H2O + phosphatidylcholine (1-16:1, 2-16:1) => H+ + palmitoleate + 1-acylglycerophosphocholine (16:1) in the cytoplasm. PC phospholipase A2 (1-16:1, 2-16:1), lipid particle, encoded by TGL4.
- H2O + phosphatidylcholine (1-18:0, 2-16:1) => H+ + palmitoleate + 1-acylglycerophosphocholine (18:0) in the cytoplasm. PC phospholipase A2 (1-18:0, 2-16:1), lipid particle, encoded by TGL4.
- H2O + phosphatidylcholine (1-18:1, 2-16:1) => H+ + palmitoleate + 1-acylglycerophosphocholine (18:1) in the cytoplasm. PC phospholipase A2 (1-18:1, 2-16:1), lipid particle, encoded by TGL4.
- H2O + phosphatidylcholine (1-16:0, 2-18:1) => H+ + oleate + 1-acylglycerophosphocholine (16:0) in the cytoplasm. PC phospholipase A2 (1-16:0, 2-18:1), lipid particle, encoded by TGL4.
- H2O + phosphatidylcholine (1-16:1, 2-18:1) => H+ + oleate + 1-acylglycerophosphocholine (16:1) in the cytoplasm. PC phospholipase A2 (1-16:1, 2-18:1), lipid particle, encoded by TGL4.
- H2O + phosphatidylcholine (1-18:0, 2-18:1) => H+ + oleate + 1-acylglycerophosphocholine (18:0) in the cytoplasm. PC phospholipase A2 (1-18:0, 2-18:1), lipid particle, encoded by TGL4.
- H2O + phosphatidylcholine (1-18:1, 2-18:1) => H+ + oleate + 1-acylglycerophosphocholine (18:1) in the cytoplasm. PC phospholipase A2 (1-18:1, 2-18:1), lipid particle, encoded by TGL4.
- H2O + phosphatidylethanolamine (1-16:0, 2-16:1) => H+ + palmitoleate + 1-acylglycerophosphoethanolamine (16:0) in the cytoplasm. PE phospholipase A2 (1-16:0, 2-16:1), lipid particle, encoded by TGL4.
- H2O + phosphatidylethanolamine (1-16:1, 2-16:1) => H+ + palmitoleate + 1-acylglycerophosphoethanolamine (16:1) in the cytoplasm. PE phospholipase A2 (1-16:1, 2-16:1), lipid particle, encoded by TGL4.
- H2O + phosphatidylethanolamine (1-18:0, 2-16:1) => H+ + palmitoleate + 1-acylglycerophosphoethanolamine (18:0) in the cytoplasm. PE phospholipase A2 (1-18:0, 2-16:1), lipid particle, encoded by TGL4.
- H2O + phosphatidylethanolamine (1-18:1, 2-16:1) => H+ + palmitoleate + 1-acylglycerophosphoethanolamine (18:1) in the cytoplasm. PE phospholipase A2 (1-18:1, 2-16:1), lipid particle, encoded by TGL4.
- H2O + phosphatidylethanolamine (1-16:0, 2-18:1) => H+ + oleate + 1-acylglycerophosphoethanolamine (16:0) in the cytoplasm. PE phospholipase A2 (1-16:0, 2-18:1), lipid particle, encoded by TGL4.
- H2O + phosphatidylethanolamine (1-16:1, 2-18:1) => H+ + oleate + 1-acylglycerophosphoethanolamine (16:1) in the cytoplasm. PE phospholipase A2 (1-16:1, 2-18:1), lipid particle, encoded by TGL4.
- H2O + phosphatidylethanolamine (1-18:0, 2-18:1) => H+ + oleate + 1-acylglycerophosphoethanolamine (18:0) in the cytoplasm. PE phospholipase A2 (1-18:0, 2-18:1), lipid particle, encoded by TGL4.
- H2O + phosphatidylethanolamine (1-18:1, 2-18:1) => H+ + oleate + 1-acylglycerophosphoethanolamine (18:1) in the cytoplasm. PE phospholipase A2 (1-18:1, 2-18:1), lipid particle, encoded by TGL4.
- phosphatidate (1-16:0, 2-16:1) + H+ + ATP <=> ADP + 1,2-diacylglycerol 3-diphosphate (1-16:0, 2-16:1) in the cytoplasm. PA kinase (1-16:0, 2-16:1), Golgi membrane, no gene assigned. model.S(1640,2934) curated (PR #222)
- phosphatidate (1-16:1, 2-16:1) + H+ + ATP <=> ADP + 1,2-diacylglycerol 3-diphosphate (1-16:1, 2-16:1) in the cytoplasm. PA kinase (1-16:1, 2-16:1), Golgi membrane, no gene assigned. model.S(1640,2935) curated (PR #222)
- phosphatidate (1-18:0, 2-16:1) + H+ + ATP <=> ADP + 1,2-diacylglycerol 3-diphosphate (1-18:0, 2-16:1) in the cytoplasm. PA kinase (1-18:0, 2-16:1), Golgi membrane, no gene assigned. model.S(1640,2936) curated (PR #222)
- phosphatidate (1-18:1, 2-16:1) + H+ + ATP <=> ADP + 1,2-diacylglycerol 3-diphosphate (1-18:1, 2-16:1) in the cytoplasm. PA kinase (1-18:1, 2-16:1), Golgi membrane, no gene assigned. model.S(1640,2937) curated (PR #222)
- phosphatidate (1-16:0, 2-18:1) + H+ + ATP <=> ADP + 1,2-diacylglycerol 3-diphosphate (1-16:0, 2-18:1) in the cytoplasm. PA kinase (1-16:0, 2-18:1), Golgi membrane, no gene assigned. model.S(1640,2938) curated (PR #222)
- phosphatidate (1-16:1, 2-18:1) + H+ + ATP <=> ADP + 1,2-diacylglycerol 3-diphosphate (1-16:1, 2-18:1) in the cytoplasm. PA kinase (1-16:1, 2-18:1), Golgi membrane, no gene assigned. model.S(1640,2939) curated (PR #222)
- phosphatidate (1-18:0, 2-18:1) + H+ + ATP <=> ADP + 1,2-diacylglycerol 3-diphosphate (1-18:0, 2-18:1) in the cytoplasm. PA kinase (1-18:0, 2-18:1), Golgi membrane, no gene assigned. model.S(1640,2940) curated (PR #222)
- phosphatidate (1-18:1, 2-18:1) + H+ + ATP <=> ADP + 1,2-diacylglycerol 3-diphosphate (1-18:1, 2-18:1) in the cytoplasm. PA kinase (1-18:1, 2-18:1), Golgi membrane, no gene assigned. model.S(1640,2941) curated (PR #222)
- Acyl-CoA + 1-acyl-sn-glycerol 3-phosphate <=> CoA + 1,2-diacyl-sn-glycerol 3-phosphate in the cytoplasm. acyl-CoA:sn-glycerol-3-phosphate 1-O-acyltransferase, encoded by ICT1 or LOA1. added after new annotation (PR #142)
- D-glyceraldehyde + H2O + NAD <=> 2 H+ + NADH + D-Glycerate in the cytoplasm. D-Glyceraldehyde:NAD+ oxidoreductase, encoded by HFD1. added after new annotation (PR #142)
- H2O + glycerol 2-phosphate(2-) => glycerol + phosphate in the cytoplasm. Glycerol-2-phosphate phosphohydrolase, no gene assigned.
- H2O + glycerol 1-phosphate => glycerol + phosphate in the cytoplasm. glycerol-1-phosphate phosphohydrolase, encoded by GPP1 or GPP2. added after the Biolog update (PR #149); glycerol 1-phosphate_P Source
- phosphatidate (1-16:0, 2-16:1) + H2O => phosphate + diglyceride (1-16:0, 2-16:1) + 2 H+ in the cytoplasm. PA phosphatase (1-16:0, 2-16:1), vacuolar membrane, encoded by DPP1. model.S(1658,1044) curated (PR #222)
- H2O + phosphatidate (1-16:0, 2-18:1) => phosphate + diglyceride (1-16:0, 2-18:1) + 2 H+ in the cytoplasm. PA phosphatase (1-16:0, 2-18:1), vacuolar membrane, encoded by DPP1. model.S(1658,1045) curated (PR #222)
- H2O + phosphatidate (1-16:1, 2-16:1) => phosphate + diglyceride (1-16:1, 2-16:1) + 2 H+ in the cytoplasm. PA phosphatase (1-16:1, 2-16:1), vacuolar membrane, encoded by DPP1. model.S(1658,1046) curated (PR #222)
- H2O + phosphatidate (1-16:1, 2-18:1) => phosphate + diglyceride (1-16:1, 2-18:1) + 2 H+ in the cytoplasm. PA phosphatase (1-16:1, 2-18:1), vacuolar membrane, encoded by DPP1. model.S(1658,1047) curated (PR #222)
- H2O + phosphatidate (1-18:0, 2-16:1) => phosphate + diglyceride (1-18:0, 2-16:1) + 2 H+ in the cytoplasm. PA phosphatase (1-18:0, 2-16:1), vacuolar membrane, encoded by DPP1. model.S(1658,1048) curated (PR #222)
- H2O + phosphatidate (1-18:0, 2-18:1) => phosphate + diglyceride (1-18:0, 2-18:1) + 2 H+ in the cytoplasm. PA phosphatase (1-18:0, 2-18:1), vacuolar membrane, encoded by DPP1. model.S(1658,1049) curated (PR #222)
- H2O + phosphatidate (1-18:1, 2-16:1) => phosphate + diglyceride (1-18:1, 2-16:1) + 2 H+ in the cytoplasm. PA phosphatase (1-18:1, 2-16:1), vacuolar membrane, encoded by DPP1. model.S(1658,1050) curated (PR #222)
- H2O + phosphatidate (1-18:1, 2-18:1) => phosphate + diglyceride (1-18:1, 2-18:1) + 2 H+ in the cytoplasm. PA phosphatase (1-18:1, 2-18:1), vacuolar membrane, encoded by DPP1. model.S(1658,1051) curated (PR #222)
- H2O + 1,2-diacylglycerol 3-diphosphate (1-16:0, 2-16:1) => phosphatidate (1-16:0, 2-16:1) + phosphate + 2 H+ in the cytoplasm. DGPP phosphatase (1-16:0, 2-16:1), vacuolar membrane, encoded by DPP1. model.S(1658,1898) curated (PR #222)
- phosphatidate (1-16:0, 2-16:1) + H+ + ATP <=> ADP + 1,2-diacylglycerol 3-diphosphate (1-16:0, 2-16:1) in the cytoplasm. PA kinase (1-16:0, 2-16:1), vacuolar membrane, no gene assigned. model.S(1658,2942) curated (PR #222)
- H2O + 1,2-diacylglycerol 3-diphosphate (1-16:1, 2-16:1) => phosphate + phosphatidate (1-16:1, 2-16:1) + 2 H+ in the cytoplasm. DGPP phosphatase (1-16:1, 2-16:1), vacuolar membrane, encoded by DPP1. model.S(1658,1899) curated (PR #222)
- phosphatidate (1-16:1, 2-16:1) + H+ + ATP <=> ADP + 1,2-diacylglycerol 3-diphosphate (1-16:1, 2-16:1) in the cytoplasm. PA kinase (1-16:1, 2-16:1), vacuolar membrane, no gene assigned. model.S(1658,2943) curated (PR #222)
- H2O + 1,2-diacylglycerol 3-diphosphate (1-18:0, 2-16:1) => phosphate + phosphatidate (1-18:0, 2-16:1) + 2 H+ in the cytoplasm. DGPP phosphatase (1-18:0, 2-16:1), vacuolar membrane, encoded by DPP1. model.S(1658,1900) curated (PR #222)
- phosphatidate (1-18:0, 2-16:1) + H+ + ATP <=> ADP + 1,2-diacylglycerol 3-diphosphate (1-18:0, 2-16:1) in the cytoplasm. PA kinase (1-18:0, 2-16:1), vacuolar membrane, no gene assigned. model.S(1658,2944) curated (PR #222)
- H2O + 1,2-diacylglycerol 3-diphosphate (1-18:1, 2-16:1) => phosphate + phosphatidate (1-18:1, 2-16:1) + 2 H+ in the cytoplasm. DGPP phosphatase (1-18:1, 2-16:1), vacuolar membrane, encoded by DPP1. model.S(1658,1901) curated (PR #222)
- phosphatidate (1-18:1, 2-16:1) + H+ + ATP <=> ADP + 1,2-diacylglycerol 3-diphosphate (1-18:1, 2-16:1) in the cytoplasm. PA kinase (1-18:1, 2-16:1), vacuolar membrane, no gene assigned. model.S(1658,2945) curated (PR #222)
- H2O + 1,2-diacylglycerol 3-diphosphate (1-16:0, 2-18:1) => phosphate + phosphatidate (1-16:0, 2-18:1) + 2 H+ in the cytoplasm. DGPP phosphatase (1-16:0, 2-18:1), vacuolar membrane, encoded by DPP1. model.S(1658,1902) curated (PR #222)
- phosphatidate (1-16:0, 2-18:1) + H+ + ATP <=> ADP + 1,2-diacylglycerol 3-diphosphate (1-16:0, 2-18:1) in the cytoplasm. PA kinase (1-16:0, 2-18:1), vacuolar membrane, no gene assigned. model.S(1658,2946) curated (PR #222)
- H2O + 1,2-diacylglycerol 3-diphosphate (1-16:1, 2-18:1) => phosphate + phosphatidate (1-16:1, 2-18:1) + 2 H+ in the cytoplasm. DGPP phosphatase (1-16:1, 2-18:1), vacuolar membrane, encoded by DPP1. model.S(1658,1903) curated (PR #222)
- phosphatidate (1-16:1, 2-18:1) + H+ + ATP <=> ADP + 1,2-diacylglycerol 3-diphosphate (1-16:1, 2-18:1) in the cytoplasm. PA kinase (1-16:1, 2-18:1), vacuolar membrane, no gene assigned. model.S(1658,2947) curated (PR #222)
- H2O + 1,2-diacylglycerol 3-diphosphate (1-18:0, 2-18:1) => phosphate + phosphatidate (1-18:0, 2-18:1) + 2 H+ in the cytoplasm. DGPP phosphatase (1-18:0, 2-18:1), vacuolar membrane, encoded by DPP1. model.S(1658,1904) curated (PR #222)
- phosphatidate (1-18:0, 2-18:1) + H+ + ATP <=> ADP + 1,2-diacylglycerol 3-diphosphate (1-18:0, 2-18:1) in the cytoplasm. PA kinase (1-18:0, 2-18:1), vacuolar membrane, no gene assigned. model.S(1658,2948) curated (PR #222)
- H2O + 1,2-diacylglycerol 3-diphosphate (1-18:1, 2-18:1) => phosphate + phosphatidate (1-18:1, 2-18:1) + 2 H+ in the cytoplasm. DGPP phosphatase (1-18:1, 2-18:1), vacuolar membrane, encoded by DPP1. model.S(1658,1905) curated (PR #222)
- phosphatidate (1-18:1, 2-18:1) + H+ + ATP <=> ADP + 1,2-diacylglycerol 3-diphosphate (1-18:1, 2-18:1) in the cytoplasm. PA kinase (1-18:1, 2-18:1), vacuolar membrane, no gene assigned. model.S(1658,2949) curated (PR #222)

Genes: YPR1, GRE3, DAK2, DAK1, GCY1, GPP2, GPP1, SCT1, GPT2, ALE1, SLC1, TGL4, TGL5, PAH1, DPP1, LPP1, ARE1, ARE2, DGA1, LRO1, LDH1, TGL3, ATG15, YJU3, ICT1, LOA1, HFD1